Starch and sucrose metabolism in Capnocytophaga cynodegmi
Subsystem of 28189.7 (emmamglass/Bacterial_Pathogens_GENRE_Database), a genome-scale metabolic model of Capnocytophaga cynodegmi. It holds 12 reactions and 26 genes.
The model file names no subsystems; reactions are grouped by the subsystem or pathway that their identifiers have in BiGG, VMH, KEGG or MetaCyc, so a group may be only a fragment of its pathway.
Gene identifiers with a prefix, such as dgi:Desgi_4560, appear to be sequence matches in KEGG and can belong to other species.

- UDP -> UDP-glucose in the cytosol. UDP-glucose:glycogen 4-alpha-D-glucosyltransferase (EC 2.4.1.11, 2.4.1.12, 2.4.1.168), encoded by dgi:Desgi_4560 or ccm:Ccan_04060 or kbs:EPA93_21265 or pgo:FSB84_11040 or dfg:B0537_12110 or dso:A4U42_15625 or ccm:Ccan_04080 or dau:Daud_1039 or capn:CBG49_00795.
- beta-D-Glucose 1-phosphate <-> beta-D-Glucose 6-phosphate in the cytosol. beta-D-Glucose 1-phosphate 1,6-phosphomutase (EC 5.4.2.6), encoded by fbr:FBFL15_1905 or ccyn:CGC48_06305.
- D-Glucoside + H2O <-> ROH + D-Glucose in the cytosol. D-Glucoside glucohydrolase (EC 3.2.1.21), encoded by bis:DXK01_002960 or salh:HMF8227_00894 or ccyn:CGC48_06530 or ccyn:CGC48_04600 or nao:Y958_17260.
- CELB + H2O <-> 2 beta-D-Glucose in the cytosol. Cellobiose Glucohydrolase (EC 3.2.1.21), encoded by bis:DXK01_002960 or salh:HMF8227_00894 or ccyn:CGC48_06530 or ccyn:CGC48_04600 or nao:Y958_17260.
- H2O -> beta-D-Glucose in the cytosol. 1,4-alpha-D-glucan glucohydrolase (EC 3.2.1.21, 3.2.1.3), encoded by bis:DXK01_002960 or salh:HMF8227_00894 or ccyn:CGC48_06530 or ccyn:CGC48_04600 or nao:Y958_17260.
- H2O -> beta-D-Xylose in the cytosol. D-xylose xylohydrolase (EC 3.2.1.37), encoded by rix:RO1_03440 or byl:A4V09_02040.
- 4-O-alpha-D-glucopyranosyl-1-O-phosphonato-alpha-D-glucopyranose <-> Phosphate + 2 Amylose in the cytosol. alpha-maltose 1-phosphate:(1->4)-alpha-D-glucan 4-alpha-D-maltosyltransferase (EC 2.4.99.16), encoded by pbp:STSP1_00166 or pgn:PGN_1044.
- Amylose + Glucose-1-phosphate <-> Starch + Phosphate in the cytosol. 1,4-alpha-D-Glucan:orthophosphate alpha-D-glucosyltransferase (EC 2.4.1.1), encoded by ccm:Ccan_04060.
- H2O -> ALPHA-D-GLUCOSE in the cytosol. Beta-1,3-Glucan Exo-Hydrolase (EC 3.2.1.3, 3.2.1.58, 3.2.1.59), encoded by ccyn:CGC48_01065 or ccyn:CGC48_08595.
- beta-D-Glucose 1-phosphate + ALPHA-D-GLUCOSE -> Maltose + Phosphate in the cytosol. Maltose:phosphate 1-beta-D-glucosyltransferase (EC 2.4.1.8), encoded by ccyn:CGC48_06320.
- FRUCTOSE + ATP <-> ADP + H+ + 6-O-phosphonato-beta-D-fructofuranose in the cytosol. Hexokinase (EC 2.7.1.1, 2.7.1.4), encoded by ccyn:CGC48_03545 or ccyn:CGC48_02720.
- UDPglucuronate <-> UDPgalacturonate in the cytosol. UDP glucuronic epimerase (EC 5.1.3.6), encoded by deo:CAY53_10930.